One subsystem of Lactobacillus casei UCD174 (Tjmoutinho/Lactobacillus), a genome-scale metabolic model of Lacticaseibacillus casei UCD174: 3 reactions and 3 genes.
The model file names no subsystems; reactions are grouped by the subsystem or pathway that their identifiers have in BiGG, VMH, KEGG or MetaCyc, so a group may be only a fragment of its pathway.

reaction | equation | compartment | EC | gene rule | PMID
1D-myo-Inositol 1-phosphate phosphohydrolase | H2O + Inositol 1-phosphate => Phosphate + L-Inositol | cytosol | 3.1.3.25 | 1051659_._3_._peg_._1399 | -
ATP:1D-myo-inositol-1,3,4,6-tetrakisphosphate 5-phosphotransferase | ATP + Inositol 1,3,4,6-tetrakisphosphate <=> ADP + Inositol 1,3,4,5,6-pentakisphosphate | cytosol | 2.7.1.140 | 1051659_._3_._peg_._107 or 1051659_._3_._peg_._2965 | -
1D-myo-Inositol 4-phosphate phosphohydrolase | H2O + Inositol 4-phosphate => Phosphate + L-Inositol | cytosol | 3.1.3.25 | 1051659_._3_._peg_._1399 | -

Genes: 1051659_._3_._peg_._1399, 1051659_._3_._peg_._107, 1051659_._3_._peg_._2965

Subsystem: Inositol phosphate metabolism